# Metabolic pathways - Solibacillus sp. R5-41 (part 6 of 7)
KEGG pathway sob01100
Organism: Solibacillus sp. R5-41 (Prokaryotes > Bacteria > Bacilli > Solibacillus)
Genes are placed on KEGG's reference pathway by orthology. The organism may not use every step.

Further reactions
- dAMP <=> Deoxyadenosine. dAMP + H2O <=> Deoxyadenosine + Orthophosphate (R02088, EC 3.1.3.5). Catalysed by 5'-nucleotidase: CSE16_16905.
- Deoxyadenosine <=> Adenine. Deoxyadenosine + Orthophosphate <=> Adenine + 2-Deoxy-D-ribose 1-phosphate (R02557, EC 2.4.2.1). Catalysed by purine-nucleoside phosphorylase: deoD.
- dAMP <=> Deoxyadenosine. ATP + Deoxyadenosine <=> ADP + dAMP (R02089, EC 2.7.1.76). Catalysed by deoxyadenosine/deoxycytidine kinase: CSE16_00100.
- Methanesulfonic acid <=> Sulfite. Methanesulfonic acid + Reduced FMN + Oxygen <=> FMN + Sulfite + H2O + Formaldehyde (R10206, EC 1.14.14.34, 1.14.14.5). Catalysed by FMN reductase: CSE16_01935, CSE16_11090.
- L-Methionine <=> L-Methionine S-oxide. L-Methionine + Thioredoxin disulfide + H2O <=> L-Methionine S-oxide + Thioredoxin (R02025, EC 1.8.4.14). Catalysed by L-methionine (R)-S-oxide reductase: CSE16_16075.
- Cob(I)yrinate a,c diamide <=> Adenosyl cobyrinate a,c diamide. Cob(I)yrinate a,c diamide + ATP <=> Adenosyl cobyrinate a,c diamide + Triphosphate (R05220, EC 2.5.1.17). Catalysed by cob(I)alamin adenosyltransferase: CSE16_02285; cob(I)alamin adenosyltransferase: CSE16_00810.
- 1-(5'-Phosphoribosyl)-5-amino-4-imidazolecarboxamide <=> 5-Amino-4-imidazolecarboxyamide. 1-(5'-Phosphoribosyl)-5-amino-4-imidazolecarboxamide + Diphosphate <=> 5-Amino-4-imidazolecarboxyamide + 5-Phospho-alpha-D-ribose 1-diphosphate (R04378, EC 2.4.2.7). Catalysed by adenine phosphoribosyltransferase: CSE16_14925.
- Hypoxanthine <=> Adenine. Adenine + H2O <=> Hypoxanthine + Ammonia (R01244, EC 3.5.4.2). Catalysed by adenine deaminase: CSE16_19160.
- Hypoxanthine <=> Deoxyinosine. Deoxyinosine + Orthophosphate <=> Hypoxanthine + 2-Deoxy-D-ribose 1-phosphate (R02748, EC 2.4.2.1). Catalysed by purine-nucleoside phosphorylase: deoD.
- IMP <=> Hypoxanthine. IMP + Diphosphate <=> Hypoxanthine + 5-Phospho-alpha-D-ribose 1-diphosphate (R01132, EC 2.4.2.8). Catalysed by hypoxanthine phosphoribosyltransferase: hpt.
- IMP <=> GMP. IMP + Ammonia + NADP+ <=> GMP + NADPH + H+ (R01134, EC 1.7.1.7). Catalysed by GMP reductase: guaC (CSE16_12550).
- Dimethylallyl diphosphate <=> tRNA containing 6-isopentenyladenosine. Dimethylallyl diphosphate + tRNA adenine <=> Diphosphate + tRNA containing 6-isopentenyladenosine (R01122, EC 2.5.1.75). Catalysed by tRNA dimethylallyltransferase: CSE16_14555.
- 3-Methyl-2-oxobutanoic acid <=> L-Valine. L-Valine + H2O + NAD+ <=> 3-Methyl-2-oxobutanoic acid + Ammonia + NADH + H+ (R01434, EC 1.4.1.9). Catalysed by leucine dehydrogenase: CSE16_13180.
- 3-Methyl-2-oxobutanoic acid <=> [Dihydrolipoyllysine-residue (2-methylpropanoyl)transferase] S-(2-methylpropanoyl)dihydrolipoyllysine. 3-Methyl-2-oxobutanoic acid + Enzyme N6-(lipoyl)lysine <=> [Dihydrolipoyllysine-residue (2-methylpropanoyl)transferase] S-(2-methylpropanoyl)dihydrolipoyllysine + CO2 (R01701, EC 1.2.4.4). Catalysed by 2-oxoisovalerate dehydrogenase E1 component subunit alpha: CSE16_13170; 2-oxoisovalerate dehydrogenase E1 component subunit beta: CSE16_13165.
- 2-Oxobutanoate <=> 2-(alpha-Hydroxypropyl)thiamine diphosphate. 2-Oxobutanoate + Thiamin diphosphate <=> 2-(alpha-Hydroxypropyl)thiamine diphosphate + CO2 (R10996, EC 1.2.4.4). Catalysed by 2-oxoisovalerate dehydrogenase E1 component subunit alpha: CSE16_13170; 2-oxoisovalerate dehydrogenase E1 component subunit beta: CSE16_13165.
- 2-(alpha-Hydroxypropyl)thiamine diphosphate <=> Enzyme N6-(S-propyldihydrolipoyl)lysine. 2-(alpha-Hydroxypropyl)thiamine diphosphate + Enzyme N6-(lipoyl)lysine <=> Enzyme N6-(S-propyldihydrolipoyl)lysine + Thiamin diphosphate (R10997, EC 1.2.4.4). Catalysed by 2-oxoisovalerate dehydrogenase E1 component subunit alpha: CSE16_13170; 2-oxoisovalerate dehydrogenase E1 component subunit beta: CSE16_13165.
- (S)-3-Methyl-2-oxopentanoic acid <=> L-Isoleucine. L-Isoleucine + NAD+ + H2O <=> (S)-3-Methyl-2-oxopentanoic acid + Ammonia + NADH + H+ (R02196, EC 1.4.1.9). Catalysed by leucine dehydrogenase: CSE16_13180.
- (S)-3-Methyl-2-oxopentanoic acid <=> [Dihydrolipoyllysine-residue (2-methylpropanoyl)transferase] S-(2-methylbutanoyl)dihydrolipoyllysine. (S)-3-Methyl-2-oxopentanoic acid + Enzyme N6-(lipoyl)lysine <=> [Dihydrolipoyllysine-residue (2-methylpropanoyl)transferase] S-(2-methylbutanoyl)dihydrolipoyllysine + CO2 (R04225, EC 1.2.4.4). Catalysed by 2-oxoisovalerate dehydrogenase E1 component subunit alpha: CSE16_13170; 2-oxoisovalerate dehydrogenase E1 component subunit beta: CSE16_13165.
- (S)-2-Methylbutanoyl-CoA <=> [Dihydrolipoyllysine-residue (2-methylpropanoyl)transferase] S-(2-methylbutanoyl)dihydrolipoyllysine. (S)-2-Methylbutanoyl-CoA + Enzyme N6-(dihydrolipoyl)lysine <=> CoA + [Dihydrolipoyllysine-residue (2-methylpropanoyl)transferase] S-(2-methylbutanoyl)dihydrolipoyllysine (R03174, EC 2.3.1.168). Catalysed by 2-oxoisovalerate dehydrogenase E2 component (dihydrolipoyl transacylase): CSE16_13160.
- D-Fructose <=> D-Fructose 6-phosphate. ATP + D-Fructose <=> ADP + D-Fructose 6-phosphate (R00760, EC 2.7.1.4). Catalysed by fructokinase: CSE16_00720, CSE16_06055.
- D-Fructose 1-phosphate <=> Glycerone phosphate. D-Fructose 1-phosphate <=> Glycerone phosphate + D-Glyceraldehyde (R02568, EC 4.1.2.13). Catalysed by fructose-bisphosphate aldolase, class II: fba.
- beta-D-Glucose <=> beta-D-Glucose 6-phosphate. ATP + beta-D-Glucose <=> ADP + beta-D-Glucose 6-phosphate (R01600, EC 2.7.1.2). Catalysed by glucokinase: CSE16_17390, CSE16_19105.
- CTP <=> CMP. CTP + H2O <=> CMP + Diphosphate (R00515, EC 3.6.1.-). Catalysed by nucleoside triphosphate pyrophosphatase: CSE16_15100.
- CMP <=> Cytidine. CMP + H2O <=> Cytidine + Orthophosphate (R00511, EC 3.1.3.5). Catalysed by 5'-nucleotidase: CSE16_16905.
- Cytidine <=> Uridine. Cytidine + H2O <=> Uridine + Ammonia (R01878, EC 3.5.4.5). Catalysed by cytidine deaminase: CSE16_05080.
- Uracil <=> Pseudouridine 5'-phosphate. Uracil + D-Ribose 5-phosphate <=> Pseudouridine 5'-phosphate + H2O (R01055, EC 4.2.1.70). Catalysed by pseudouridylate synthase: CSE16_18605.
- Cytidine <=> Cytosine. Cytidine + Orthophosphate <=> Cytosine + alpha-D-Ribose 1-phosphate (R02296, EC 2.4.2.2). Catalysed by pyrimidine-nucleoside phosphorylase: deoA.
- CMP <=> Cytidine. ATP + Cytidine <=> ADP + CMP (R00513, EC 2.7.1.48). Catalysed by uridine kinase: CSE16_14830, CSE16_17470.
- CMP <=> Cytidine. UTP + Cytidine <=> UDP + CMP (R00516). Catalysed by uridine kinase: CSE16_14830, CSE16_17470.
- CMP <=> Cytidine. GTP + Cytidine <=> GDP + CMP (R00517, EC 2.7.1.48). Catalysed by uridine kinase: CSE16_14830, CSE16_17470.
- CMP <=> Cytidine. dATP + Cytidine <=> dADP + CMP (R01548). Catalysed by uridine kinase: CSE16_14830, CSE16_17470.
- CMP <=> Cytidine. dGTP + Cytidine <=> dGDP + CMP (R02091). Catalysed by uridine kinase: CSE16_14830, CSE16_17470.
- CMP <=> Cytidine. dCTP + Cytidine <=> dCDP + CMP (R02371). Catalysed by uridine kinase: CSE16_14830, CSE16_17470.
- CMP <=> Cytidine. dUTP + Cytidine <=> dUDP + CMP (R02372). Catalysed by uridine kinase: CSE16_14830, CSE16_17470.
- CDP <=> CMP. ATP + CMP <=> ADP + CDP (R00512, EC 2.7.4.25). Catalysed by CMP/dCMP kinase: CSE16_05845.
- dUDP <=> dUMP. ATP + dUMP <=> ADP + dUDP (R02098, EC 2.7.4.9). Catalysed by dTMP kinase: CSE16_00185.
- dUMP <=> dCMP. dCMP + H2O <=> dUMP + Ammonia (R01663, EC 3.5.4.12). Catalysed by dCMP deaminase: CSE16_14750.
- Glutaryl-CoA <=> Glutaconyl-1-CoA. Glutaryl-CoA + Acceptor <=> Glutaconyl-1-CoA + Reduced acceptor (R05579, EC 1.3.99.32). Catalysed by glutaryl-CoA dehydrogenase (non-decarboxylating): CSE16_01720.
- D-Lysine <=> 6-Amino-2-oxohexanoate. D-Lysine + 2-Oxo acid <=> 6-Amino-2-oxohexanoate + D-Amino acid (R02851, EC 2.6.1.21). Catalysed by D-alanine transaminase: dat.
- D-Serine <=> Pyruvate. D-Serine <=> Pyruvate + Ammonia (R00221, EC 4.3.1.18). Catalysed by D-serine dehydratase: CSE16_06425, CSE16_07965.
- L-Serine <=> Dehydroalanine. L-Serine <=> Dehydroalanine + H2O (R00590, EC 4.3.1.17). Catalysed by L-serine dehydratase: sdaAB, sdaAA.
- L-Serine <=> 5,10-Methylenetetrahydromethanopterin. L-Serine + 5,6,7,8-Tetrahydromethanopterin <=> 5,10-Methylenetetrahydromethanopterin + Glycine + H2O (R09099, EC 2.1.2.1). Catalysed by glycine hydroxymethyltransferase: CSE16_02425.
- Uroporphyrinogen I <=> Coproporphyrinogen I. Uroporphyrinogen I <=> Coproporphyrinogen I + 4 CO2 (R04972, EC 4.1.1.37). Catalysed by uroporphyrinogen decarboxylase: CSE16_17970.
- Heme <=> Heme O. Heme + H2O + trans,trans-Farnesyl diphosphate <=> Heme O + Diphosphate (R07411, EC 2.5.1.141). Catalysed by heme o synthase: CSE16_01875.
- Heme O <=> Heme A. Heme O + H2O + 2 Acceptor <=> Heme A + 2 Reduced acceptor (R07412, EC 1.17.99.9). Catalysed by heme a synthase: CSE16_03760.
- L-Proline <=> Hydroxyproline. L-Proline + 2-Oxoglutarate + Oxygen <=> Hydroxyproline + Succinate + CO2 (R01252, EC 1.14.11.2). Catalysed by prolyl 4-hydroxylase: CSE16_17190.
- Hydroxyproline <=> L-1-Pyrroline-3-hydroxy-5-carboxylate. Hydroxyproline + NAD+ <=> L-1-Pyrroline-3-hydroxy-5-carboxylate + NADH + H+ (R03291, EC 1.5.1.2). Catalysed by pyrroline-5-carboxylate reductase: proC.
- Hydroxyproline <=> L-1-Pyrroline-3-hydroxy-5-carboxylate. Hydroxyproline + NADP+ <=> L-1-Pyrroline-3-hydroxy-5-carboxylate + NADPH + H+ (R03293, EC 1.5.1.2). Catalysed by pyrroline-5-carboxylate reductase: proC.
- alpha-D-Ribose 1-phosphate <=> D-Ribose 5-phosphate (R01057, EC 5.4.2.2, 5.4.2.7). Catalysed by phosphoglucomutase: CSE16_02805; phosphopentomutase: deoB (CSE16_05650).
- UMP <=> UTP. UTP + H2O <=> UMP + Diphosphate (R00662, EC 3.6.1.-). Catalysed by nucleoside triphosphate pyrophosphatase: CSE16_15100.
- UMP <=> Uridine. UMP + H2O <=> Uridine + Orthophosphate (R00963, EC 3.1.3.5). Catalysed by 5'-nucleotidase: CSE16_16905.
- UMP <=> Uracil. UMP + Diphosphate <=> Uracil + 5-Phospho-alpha-D-ribose 1-diphosphate (R00966, EC 2.4.2.9). Catalysed by uracil phosphoribosyltransferase: CSE16_02430; pyrimidine operon attenuation protein / uracil phosphoribosyltransferase: CSE16_04055.
- UMP <=> Uridine. UTP + Uridine <=> UDP + UMP (R00967). Catalysed by uridine kinase: CSE16_14830, CSE16_17470.
- UMP <=> Uridine. GTP + Uridine <=> GDP + UMP (R00968, EC 2.7.1.48). Catalysed by uridine kinase: CSE16_14830, CSE16_17470.
- UMP <=> Uridine. ITP + Uridine <=> IDP + UMP (R00970). Catalysed by uridine kinase: CSE16_14830, CSE16_17470.
- UMP <=> Uridine. dGTP + Uridine <=> dGDP + UMP (R01880). Catalysed by uridine kinase: CSE16_14830, CSE16_17470.
- UMP <=> Uridine. dTTP + Uridine <=> dTDP + UMP (R02097). Catalysed by uridine kinase: CSE16_14830, CSE16_17470.
- UMP <=> Uridine. dCTP + Uridine <=> dCDP + UMP (R02327). Catalysed by uridine kinase: CSE16_14830, CSE16_17470.
- UMP <=> Uridine. dUTP + Uridine <=> dUDP + UMP (R02332). Catalysed by uridine kinase: CSE16_14830, CSE16_17470.
- Thiamin diphosphate <=> Thiamin monophosphate. Thiamin diphosphate + H2O <=> Thiamin monophosphate + Orthophosphate (R00615, EC 3.6.1.-). Catalysed by ribosome biogenesis GTPase / thiamine phosphate phosphatase: rsgA.
- Thiamin diphosphate <=> Thiamin triphosphate. Thiamin diphosphate + ADP <=> Thiamin triphosphate + AMP (R11319, EC 2.7.4.3). Catalysed by adenylate kinase: CSE16_20455.
- Inositol 1-phosphate <=> myo-Inositol. Inositol 1-phosphate + H2O <=> myo-Inositol + Orthophosphate (R01185, EC 3.1.3.25). Catalysed by myo-inositol-1(or 4)-monophosphatase: CSE16_03710.
- Links Menaquinol and Menaquinone. 2 Menaquinol + Oxygen + n H+ <=> 2 Menaquinone + 2 H2O + n H+ (R09492, EC 7.1.1.5). Catalysed by cytochrome aa3-600 menaquinol oxidase subunit II: qoxA (CSE16_05245), qoxA (CSE16_15710); cytochrome aa3-600 menaquinol oxidase subunit I: qoxB (CSE16_05240), qoxB (CSE16_15705); cytochrome aa3-600 menaquinol oxidase subunit III: qoxC (CSE16_05235), qoxC (CSE16_15700); cytochrome aa3-600 menaquinol oxidase subunit IV: qoxD (CSE16_05230), qoxD (CSE16_15695).
- Menaquinone <=> Menaquinol. Menaquinone + H+ + NADH <=> Menaquinol + NAD+ (R02964, EC 1.6.5.2). Catalysed by NAD(P)H dehydrogenase (quinone): CSE16_18835.
- 2-Polyprenyl-6-methoxy-1,4-benzoquinone <=> 2-Polyprenyl-3-methyl-6-methoxy-1,4-benzoquinone. 2-Polyprenyl-6-methoxy-1,4-benzoquinone + S-Adenosyl-L-methionine <=> 2-Polyprenyl-3-methyl-6-methoxy-1,4-benzoquinone + S-Adenosyl-L-homocysteine (R08774). Catalysed by demethylmenaquinone methyltransferase / 2-methoxy-6-polyprenyl-1,4-benzoquinol methylase: CSE16_05900.
- Links Ubiquinol and Ubiquinone. 2 Ubiquinol + Oxygen + 4 H+ <=> 2 Ubiquinone + 2 H2O + 4 H+ (R11325, EC 7.1.1.7). Catalysed by cytochrome bd ubiquinol oxidase subunit I: CSE16_19045; cytochrome bd ubiquinol oxidase subunit II: CSE16_19040.
- meso-2,6-Diaminoheptanedioate <=> UDP-N-acetylmuramoyl-L-alanyl-gamma-D-glutamyl-meso-2,6-diaminopimelate. ATP + UDP-N-acetylmuramoyl-L-alanyl-D-glutamate + meso-2,6-Diaminoheptanedioate <=> ADP + Orthophosphate + UDP-N-acetylmuramoyl-L-alanyl-gamma-D-glutamyl-meso-2,6-diaminopimelate (R02788, EC 6.3.2.13). Catalysed by UDP-N-acetylmuramoyl-L-alanyl-D-glutamate--2,6-diaminopimelate ligase: CSE16_03805.
- UDP-N-acetylmuramoyl-L-alanyl-gamma-D-glutamyl-meso-2,6-diaminopimelate <=> UDP-N-acetylmuramoyl-L-alanyl-D-glutamyl-6-carboxy-L-lysyl-D-alanyl-D-alanine. ATP + UDP-N-acetylmuramoyl-L-alanyl-gamma-D-glutamyl-meso-2,6-diaminopimelate + D-Alanyl-D-alanine <=> ADP + Orthophosphate + UDP-N-acetylmuramoyl-L-alanyl-D-glutamyl-6-carboxy-L-lysyl-D-alanyl-D-alanine (R04617, EC 6.3.2.10). Catalysed by UDP-N-acetylmuramoyl-tripeptide--D-alanyl-D-alanine ligase: CSE16_19665.
- UDP-N-acetylmuramoyl-L-alanyl-D-glutamyl-6-carboxy-L-lysyl-D-alanyl-D-alanine <=> Undecaprenyl-diphospho-N-acetylmuramoyl-L-alanyl-D-glutamyl-meso-2,6-diaminopimeloyl-D-alanyl-D-alanine. UDP-N-acetylmuramoyl-L-alanyl-D-glutamyl-6-carboxy-L-lysyl-D-alanyl-D-alanine + di-trans,poly-cis-Undecaprenyl phosphate <=> UMP + Undecaprenyl-diphospho-N-acetylmuramoyl-L-alanyl-D-glutamyl-meso-2,6-diaminopimeloyl-D-alanyl-D-alanine (R05630, EC 2.7.8.13). Catalysed by phospho-N-acetylmuramoyl-pentapeptide-transferase: CSE16_03930.
- Undecaprenyl-diphospho-N-acetylmuramoyl-L-alanyl-D-glutamyl-meso-2,6-diaminopimeloyl-D-alanyl-D-alanine <=> Undecaprenyl-diphospho-N-acetylmuramoyl-(N-acetylglucosamine)-L-alanyl-D-glutamyl-meso-2,6-diaminopimeloyl-D-alanyl-D-alanine. Undecaprenyl-diphospho-N-acetylmuramoyl-L-alanyl-D-glutamyl-meso-2,6-diaminopimeloyl-D-alanyl-D-alanine + UDP-N-acetyl-alpha-D-glucosamine <=> Undecaprenyl-diphospho-N-acetylmuramoyl-(N-acetylglucosamine)-L-alanyl-D-glutamyl-meso-2,6-diaminopimeloyl-D-alanyl-D-alanine + UDP (R05032, EC 2.4.1.227). Catalysed by UDP-N-acetylglucosamine--N-acetylmuramyl-(pentapeptide) pyrophosphoryl-undecaprenol N-acetylglucosamine transferase: CSE16_09245.
- D-Glucuronolactone <=> D-Glucarate. D-Glucuronolactone + NAD+ + 2 H2O <=> D-Glucarate + NADH + H+ (R02957, EC 1.2.1.3). Catalysed by aldehyde dehydrogenase (NAD+): CSE16_02000, CSE16_03395, CSE16_08085.
- 2,5-Dioxopentanoate <=> 2-Oxoglutarate. 2,5-Dioxopentanoate + NAD+ + H2O <=> 2-Oxoglutarate + NADH + H+ (R11768, EC 1.2.1.-). Catalysed by alpha-ketoglutaric semialdehyde dehydrogenase: CSE16_01710.
- O-Succinyl-L-homoserine <=> 2-Oxobutanoate. O-Succinyl-L-homoserine + H2O <=> 2-Oxobutanoate + Succinate + Ammonia (R00999, EC 2.5.1.48). Catalysed by cystathionine gamma-synthase: CSE16_11055.
- O-Succinyl-L-homoserine <=> L-Homocysteine. O-Succinyl-L-homoserine + Hydrogen sulfide <=> L-Homocysteine + Succinate (R01288, EC 2.5.1.48). Catalysed by cystathionine gamma-synthase: CSE16_11055.
- Indole-3-acetaldehyde <=> Indole-3-acetate. Indole-3-acetaldehyde + NAD+ + H2O <=> Indole-3-acetate + NADH + H+ (R02678, EC 1.2.1.3). Catalysed by aldehyde dehydrogenase (NAD+): CSE16_02000, CSE16_03395, CSE16_08085.
- (Indol-3-yl)acetamide <=> Indole-3-acetate. (Indol-3-yl)acetamide + H2O <=> Indole-3-acetate + Ammonia (R03096, EC 3.5.1.4). Catalysed by amidase: CSE16_06665.
- L-Formylkynurenine <=> Formylanthranilate. L-Formylkynurenine + H2O <=> Formylanthranilate + L-Alanine (R03936, EC 3.7.1.3). Catalysed by kynureninase: kynU.
- Formylanthranilate <=> Anthranilate. Formylanthranilate + H2O <=> Formate + Anthranilate (R00988, EC 3.5.1.9). Catalysed by arylformamidase: kynB.
- Anthranilate <=> L-Kynurenine. L-Kynurenine + H2O <=> Anthranilate + L-Alanine (R00987, EC 3.7.1.3). Catalysed by kynureninase: kynU.
- 3-Hydroxyanthranilate <=> Cinnavalininate. 2 3-Hydroxyanthranilate + 4 Oxygen <=> Cinnavalininate + 2 Superoxide + 2 Hydrogen peroxide + 2 H+ (R02670, EC 1.11.1.6). Catalysed by catalase: CSE16_01245, CSE16_08460, CSE16_18795.
- Nicotinate D-ribonucleotide <=> Nicotinate. Nicotinate D-ribonucleotide + Diphosphate + ADP + Orthophosphate <=> Nicotinate + 5-Phospho-alpha-D-ribose 1-diphosphate + ATP + H2O + H+ (R01724, EC 6.3.4.21). Catalysed by nicotinate phosphoribosyltransferase: CSE16_19360.
- Nicotinate D-ribonucleotide <=> Nicotinate D-ribonucleoside. Nicotinate D-ribonucleotide + H2O <=> Nicotinate D-ribonucleoside + Orthophosphate (R03346, EC 3.1.3.5). Catalysed by 5'-nucleotidase: CSE16_16905.
- Nicotinate D-ribonucleoside <=> Nicotinate. Nicotinate D-ribonucleoside + Orthophosphate <=> Nicotinate + alpha-D-Ribose 1-phosphate + H+ (R02295, EC 2.4.2.1). Catalysed by purine-nucleoside phosphorylase: deoD.
- NAD+ <=> NADP+. ATP + NAD+ <=> ADP + NADP+ (R00104, EC 2.7.1.23). Catalysed by NAD+ kinase: CSE16_03305.
- NAD+ <=> Nicotinamide. NAD+ + Histone N6-acetyl-L-lysine + H2O <=> Nicotinamide + Histone-L-lysine + O-Acetyl-ADP-ribose + H+ (R10633, EC 2.3.1.286). Catalysed by NAD-dependent protein deacetylase/lipoamidase: CSE16_11545.
- NAD+ <=> Nicotinamide. NAD+ + Protein N6-acetyl-L-lysine + H2O <=> Nicotinamide + Protein lysine + O-Acetyl-ADP-ribose + H+ (R10634, EC 2.3.1.286). Catalysed by NAD-dependent protein deacetylase/lipoamidase: CSE16_11545.
- dGDP <=> dGTP. dGTP + Pyruvate <=> dGDP + Phosphoenolpyruvate (R01858, EC 2.7.1.40). Catalysed by pyruvate kinase: pyk.
- dGDP <=> dGMP. ATP + dGMP <=> ADP + dGDP (R02090, EC 2.7.4.8). Catalysed by guanylate kinase: CSE16_04145.
- dCDP <=> dCMP. ATP + dCMP <=> ADP + dCDP (R01665, EC 2.7.4.25). Catalysed by CMP/dCMP kinase: CSE16_05845.
- 4-Methyl-2-oxopentanoate <=> L-Leucine. L-Leucine + H2O + NAD+ <=> 4-Methyl-2-oxopentanoate + Ammonia + NADH + H+ (R01088, EC 1.4.1.9). Catalysed by leucine dehydrogenase: CSE16_13180.
- Links Enzyme N6-(lipoyl)lysine + 4-Methyl-2-oxopentanoate and [Dihydrolipoyllysine-residue (2-methylpropanoyl)transferase] S-(3-methylbutanoyl)dihydrolipoyllysine. 4-Methyl-2-oxopentanoate + Enzyme N6-(lipoyl)lysine <=> [Dihydrolipoyllysine-residue (2-methylpropanoyl)transferase] S-(3-methylbutanoyl)dihydrolipoyllysine + CO2 (R01702, EC 1.2.4.4). Catalysed by 2-oxoisovalerate dehydrogenase E1 component subunit alpha: CSE16_13170; 2-oxoisovalerate dehydrogenase E1 component subunit beta: CSE16_13165.
- L-Alanine <=> Pyruvate. L-Alanine + NAD+ + H2O <=> Pyruvate + Ammonia + NADH + H+ (R00396, EC 1.4.1.1). Catalysed by alanine dehydrogenase: ald (CSE16_16015).
- L-Alanine <=> D-Alanine (R00401, EC 5.1.1.1). Catalysed by alanine racemase: alr (CSE16_19625).
- 2,3-Dihydroxytoluene <=> 2-Hydroxy-6-keto-2,4-heptadienoate. 2,3-Dihydroxytoluene + Oxygen <=> 2-Hydroxy-6-keto-2,4-heptadienoate (R04089, EC 1.13.11.2). Catalysed by catechol 2,3-dioxygenase: CSE16_18210.
- N(omega)-Hydroxyarginine <=> Nitric oxide. 2 N(omega)-Hydroxyarginine + Reduced flavodoxin + 2 Oxygen <=> 2 L-Citrulline + 2 Nitric oxide + Oxidized flavodoxin + 2 H2O (R11713, EC 1.14.14.47). Catalysed by nitric-oxide synthase, bacterial: CSE16_01305.
- 4-Guanidinobutanamide <=> 4-Guanidinobutanoate. 4-Guanidinobutanamide + H2O <=> 4-Guanidinobutanoate + Ammonia (R03180, EC 3.5.1.4). Catalysed by amidase: CSE16_06665.
- D-Arginine <=> 5-Guanidino-2-oxopentanoate. D-Arginine + 2-Oxo acid <=> 5-Guanidino-2-oxopentanoate + D-Amino acid (R02924, EC 2.6.1.21). Catalysed by D-alanine transaminase: dat.
- L-Arginine <=> N(omega)-Hydroxyarginine. 2 L-Arginine + 2 Reduced flavodoxin + 2 Oxygen <=> 2 N(omega)-Hydroxyarginine + 2 Oxidized flavodoxin + 2 H2O (R11712, EC 1.14.14.47). Catalysed by nitric-oxide synthase, bacterial: CSE16_01305.
- L-Citrulline <=> L-Arginine. 2 L-Arginine + 3 Reduced flavodoxin + 4 Oxygen <=> 2 L-Citrulline + 2 Nitric oxide + 3 Oxidized flavodoxin + 4 H2O (R11711, EC 1.14.14.47). Catalysed by nitric-oxide synthase, bacterial: CSE16_01305.
- Indole <=> L-Tryptophan. L-Serine + Indole <=> L-Tryptophan + H2O (R00674, EC 4.2.1.20). Catalysed by tryptophan synthase alpha chain: CSE16_02060; tryptophan synthase beta chain: trpB.
- Pyridoxamine phosphate <=> Pyridoxamine. ATP + Pyridoxamine <=> ADP + Pyridoxamine phosphate (R02493, EC 2.7.1.35). Catalysed by pyridoxine kinase: thiD.
- O-Phospho-L-serine <=> L-Cysteine. O-Phospho-L-serine + Hydrogen sulfide <=> L-Cysteine + Orthophosphate (R07274, EC 2.5.1.47). Catalysed by cysteine synthase: cysK.
- Thiamine <=> 5-(2-Hydroxyethyl)-4-methylthiazole + 4-Amino-5-hydroxymethyl-2-methylpyrimidine. Thiamine + H2O <=> 4-Amino-5-hydroxymethyl-2-methylpyrimidine + 5-(2-Hydroxyethyl)-4-methylthiazole + H+ (R02133, EC 3.5.99.2). Catalysed by thiaminase (transcriptional activator TenA): tenA (CSE16_03505).
- 4-Amino-5-aminomethyl-2-methylpyrimidine <=> 4-Amino-5-hydroxymethyl-2-methylpyrimidine. 4-Amino-5-aminomethyl-2-methylpyrimidine + H2O <=> 4-Amino-5-hydroxymethyl-2-methylpyrimidine + Ammonia (R09993, EC 3.5.99.2). Catalysed by thiaminase (transcriptional activator TenA): tenA.
- Tryptamine <=> Indole-3-acetaldehyde. Tryptamine + H2O + Oxygen <=> Indole-3-acetaldehyde + Ammonia + Hydrogen peroxide (R02173, EC 1.4.3.4). Catalysed by monoamine oxidase: CSE16_07135.
- Thymine <=> Thymidine. Thymidine + Orthophosphate <=> Thymine + 2-Deoxy-D-ribose 1-phosphate (R01570, EC 2.4.2.2). Catalysed by pyrimidine-nucleoside phosphorylase: deoA.
- Thymidine <=> dTMP. ATP + Thymidine <=> ADP + dTMP (R01567, EC 2.7.1.21). Catalysed by thymidine kinase: CSE16_02375.
- dTTP <=> dTMP. dTTP + H2O <=> dTMP + Diphosphate (R11323, EC 3.6.1.-). Catalysed by nucleoside triphosphate pyrophosphatase: CSE16_15100.
- Thymidine <=> dTMP. dTMP + H2O <=> Thymidine + Orthophosphate (R01569, EC 3.1.3.5). Catalysed by 5'-nucleotidase: CSE16_16905.
- 7,8-Diaminononanoate <=> 8-Amino-7-(carboxyamino)nonanoate. 7,8-Diaminononanoate + CO2 <=> 8-Amino-7-(carboxyamino)nonanoate (R12933, EC 6.3.3.3). Catalysed by dethiobiotin synthetase: bioD.
- 3-Hydroxypimeloyl-CoA <=> 3-Oxopimeloyl-CoA. 3-Hydroxypimeloyl-CoA + NAD+ <=> 3-Oxopimeloyl-CoA + NADH + H+ (R05305, EC 1.1.1.35). Catalysed by 3-hydroxyacyl-CoA dehydrogenase: CSE16_16990.
- 3-Oxopimeloyl-CoA <=> Glutaryl-CoA. 3-Oxopimeloyl-CoA + CoA <=> Glutaryl-CoA + Acetyl-CoA (R05586, EC 2.3.1.16). Catalysed by acetyl-CoA acyltransferase: CSE16_16985.
- Biotin <=> Biotinyl-5'-AMP. ATP + Biotin <=> Diphosphate + Biotinyl-5'-AMP (R01074, EC 6.3.4.15). Catalysed by BirA family transcriptional regulator, biotin operon repressor / biotin---[acetyl-CoA-carboxylase] ligase: CSE16_06020.
- Biotinyl-5'-AMP <=> Holo-[carboxylase]. Biotinyl-5'-AMP + Apo-[carboxylase] <=> AMP + Holo-[carboxylase] (R05145, EC 6.3.4.15). Catalysed by BirA family transcriptional regulator, biotin operon repressor / biotin---[acetyl-CoA-carboxylase] ligase: CSE16_06020.
- HCO3- <=> CO2. HCO3- + H+ <=> CO2 + H2O (R10092, EC 4.2.1.1). Catalysed by carbonic anhydrase: CSE16_18635.
- Starch <=> Dextrin. Starch <=> Dextrin + Maltose (R02112, EC 3.2.1.133). Catalysed by cyclomaltodextrinase / maltogenic alpha-amylase / neopullulanase: CSE16_03205.
- Cyclomaltodextrin <=> Maltodextrin. Cyclomaltodextrin + H2O <=> Maltodextrin (R03122, EC 3.2.1.54). Catalysed by cyclomaltodextrinase / maltogenic alpha-amylase / neopullulanase: CSE16_03205.
- Maltodextrin <=> Maltose. Maltodextrin + H2O <=> Maltose (R11262, EC 3.2.1.133). Catalysed by cyclomaltodextrinase / maltogenic alpha-amylase / neopullulanase: CSE16_03205.
- Tetrahydrobiopterin <=> 7,8-Dihydrobiopterin. Tetrahydrobiopterin + NADP+ <=> 7,8-Dihydrobiopterin + NADPH + H+ (R11765, EC 1.5.1.3). Catalysed by dihydrofolate reductase: CSE16_08535.
- Tyramine <=> 4-Hydroxyphenylacetaldehyde. Tyramine + H2O + Oxygen <=> 4-Hydroxyphenylacetaldehyde + Ammonia + Hydrogen peroxide (R02382, EC 1.4.3.4). Catalysed by monoamine oxidase: CSE16_07135.
- Reduced FMN <=> FMN. Reduced FMN + NADP+ <=> FMN + NADPH + H+ (R05706, EC 1.5.1.38). Catalysed by FMN reductase: CSE16_01935, CSE16_11090; FMN reductase (NADPH): CSE16_01615.
- Dopamine <=> 3,4-Dihydroxyphenylacetaldehyde. Dopamine + H2O + Oxygen <=> 3,4-Dihydroxyphenylacetaldehyde + Ammonia + Hydrogen peroxide (R04300, EC 1.4.3.4). Catalysed by monoamine oxidase: CSE16_07135.
- 3-Methoxytyramine <=> 3-Methoxy-4-hydroxyphenylacetaldehyde. 3-Methoxytyramine + H2O + Oxygen <=> 3-Methoxy-4-hydroxyphenylacetaldehyde + Hydrogen peroxide + Ammonia (R04890, EC 1.4.3.4). Catalysed by monoamine oxidase: CSE16_07135.
- 5-Oxoproline <=> L-Glutamate. ATP + 5-Oxoproline + 2 H2O <=> ADP + Orthophosphate + L-Glutamate (R00251, EC 3.5.2.9). Catalysed by 5-oxoprolinase (ATP-hydrolysing) subunit A: CSE16_18865.
- Propanoate <=> Propanoyl-CoA. ATP + Propanoate + CoA <=> AMP + Diphosphate + Propanoyl-CoA (R00925, EC 6.2.1.1). Catalysed by acetyl-CoA synthetase: CSE16_16045, CSE16_16125.
- D-Tagatose 6-phosphate <=> D-Tagatose 1,6-bisphosphate. D-Tagatose 6-phosphate + ATP <=> D-Tagatose 1,6-bisphosphate + ADP (R03236, EC 2.7.1.11). Catalysed by 6-phosphofructokinase 1: pfkA.
- D-Tagatose 1,6-bisphosphate <=> D-Glyceraldehyde 3-phosphate. D-Tagatose 1,6-bisphosphate <=> Glycerone phosphate + D-Glyceraldehyde 3-phosphate (R01069, EC 4.1.2.40). Catalysed by tagatose 1,6-diphosphate aldolase GatY/KbaY: kbaY (CSE16_17405).
- D-Tagatose 6-phosphate <=> D-Tagatose 1,6-bisphosphate. CTP + D-Tagatose 6-phosphate <=> CDP + D-Tagatose 1,6-bisphosphate (R03237, EC 2.7.1.11). Catalysed by 6-phosphofructokinase 1: pfkA.
- D-Tagatose 6-phosphate <=> D-Tagatose 1,6-bisphosphate. UTP + D-Tagatose 6-phosphate <=> UDP + D-Tagatose 1,6-bisphosphate (R03238, EC 2.7.1.11). Catalysed by 6-phosphofructokinase 1: pfkA.
- D-Tagatose 6-phosphate <=> D-Tagatose 1,6-bisphosphate. ITP + D-Tagatose 6-phosphate <=> IDP + D-Tagatose 1,6-bisphosphate (R03239, EC 2.7.1.11). Catalysed by 6-phosphofructokinase 1: pfkA.
- myo-Inositol 4-phosphate <=> myo-Inositol. myo-Inositol 4-phosphate + H2O <=> myo-Inositol + Orthophosphate (R01186, EC 3.1.3.25). Catalysed by myo-inositol-1(or 4)-monophosphatase: CSE16_03710.
- Agmatine <=> N-Carbamoylputrescine. Agmatine + H2O <=> N-Carbamoylputrescine + Ammonia (R01416, EC 3.5.3.12). Catalysed by agmatine deiminase: CSE16_07690.
- 4-Aminobutyraldehyde <=> 4-Aminobutanoate. 4-Aminobutyraldehyde + NADP+ + H2O <=> 4-Aminobutanoate + NADPH + H+ (R01986, EC 1.2.1.3). Catalysed by aldehyde dehydrogenase (NAD+): CSE16_02000, CSE16_03395, CSE16_08085.
- 4-Aminobutyraldehyde <=> 4-Aminobutanoate. 4-Aminobutyraldehyde + NAD+ + H2O <=> 4-Aminobutanoate + NADH + H+ (R02549, EC 1.2.1.3). Catalysed by aldehyde dehydrogenase (NAD+): CSE16_02000, CSE16_03395, CSE16_08085.
- Putrescine <=> N-Acetylputrescine. Acetyl-CoA + Putrescine <=> CoA + N-Acetylputrescine (R01154, EC 2.3.1.57). Catalysed by diamine N-acetyltransferase: CSE16_02720, CSE16_06835, CSE16_12260, CSE16_12875, CSE16_13765.
- Agmatine <=> N1-[(S)-3-amino-3-carboxypropyl]agmatine. N1-[(S)-3-amino-3-carboxypropyl]agmatine + NADP+ + H2O <=> Agmatine + L-Aspartate 4-semialdehyde + NADPH + H+ (R13291, EC 1.5.1.55). Catalysed by carboxyaminopropylagmatine dehydrogenase: CSE16_15245.
- N1-[(S)-3-amino-3-carboxypropyl]agmatine <=> N1-(3-Aminopropyl)agmatine. N1-[(S)-3-amino-3-carboxypropyl]agmatine <=> N1-(3-Aminopropyl)agmatine + CO2 (R13284, EC 4.1.1.127). Catalysed by carboxyaminopropylagmatine decarboxylase: nspC (CSE16_15250).
- 5-Hydroxy-N-formylkynurenine <=> 5-Hydroxykynurenine. 5-Hydroxy-N-formylkynurenine + H2O <=> 5-Hydroxykynurenine + Formate (R04911, EC 3.5.1.9). Catalysed by arylformamidase: kynB.
- L-Noradrenaline <=> 3,4-Dihydroxymandelaldehyde. L-Noradrenaline + H2O + Oxygen <=> 3,4-Dihydroxymandelaldehyde + Ammonia + Hydrogen peroxide (R02532, EC 1.4.3.4). Catalysed by monoamine oxidase: CSE16_07135.
- 3,4-Dihydroxymandelaldehyde <=> L-Adrenaline. L-Adrenaline + H2O + Oxygen <=> 3,4-Dihydroxymandelaldehyde + Methylamine + Hydrogen peroxide (R02919, EC 1.4.3.4). Catalysed by monoamine oxidase: CSE16_07135.
- L-Metanephrine <=> 3-Methoxy-4-hydroxyphenylglycolaldehyde. L-Metanephrine + H2O + Oxygen <=> 3-Methoxy-4-hydroxyphenylglycolaldehyde + Hydrogen peroxide + Methylamine (R04894, EC 1.4.3.4). Catalysed by monoamine oxidase: CSE16_07135.
- 3,4-Dihydroxymandelaldehyde <=> 3,4-Dihydroxyphenylethyleneglycol. 3,4-Dihydroxyphenylethyleneglycol + NAD+ <=> 3,4-Dihydroxymandelaldehyde + NADH + H+ (R04880, EC 1.1.1.1). Catalysed by alcohol dehydrogenase: CSE16_11385.
- L-Normetanephrine <=> 3-Methoxy-4-hydroxyphenylglycolaldehyde. L-Normetanephrine + H2O + Oxygen <=> 3-Methoxy-4-hydroxyphenylglycolaldehyde + Ammonia + Hydrogen peroxide (R04893, EC 1.4.3.4). Catalysed by monoamine oxidase: CSE16_07135.
- L-Glutamate 5-semialdehyde <=> L-Glutamate. L-Glutamate 5-semialdehyde + NAD+ + H2O <=> L-Glutamate + NADH + H+ (R00245, EC 1.2.1.88). Catalysed by 1-pyrroline-5-carboxylate dehydrogenase: pruA.
- 3'-Phosphoadenylyl sulfate <=> Adenylyl sulfate. 3'-Phosphoadenylyl sulfate + H2O <=> Adenylyl sulfate + Orthophosphate (R00508, EC 3.1.3.7). Catalysed by bifunctional oligoribonuclease and PAP phosphatase NrnA: CSE16_15985.
- sn-Glycerol 3-phosphate <=> Glycerone phosphate. sn-Glycerol 3-phosphate + NAD+ <=> Glycerone phosphate + NADH + H+ (R00842, EC 1.1.1.94). Catalysed by glycerol-3-phosphate dehydrogenase (NAD(P)+): CSE16_05860.
- sn-Glycerol 3-phosphate <=> Glycerone phosphate. sn-Glycerol 3-phosphate + NADP+ <=> Glycerone phosphate + NADPH + H+ (R00844, EC 1.1.1.94). Catalysed by glycerol-3-phosphate dehydrogenase (NAD(P)+): CSE16_05860.
- sn-Glycerol 3-phosphate <=> Glycerol. ATP + Glycerol <=> ADP + sn-Glycerol 3-phosphate (R00847, EC 2.7.1.30). Catalysed by glycerol kinase: glpK (CSE16_13305).
